Cardiolipin Biosynthesis CL(i-12:0/i-21:0/a-17:0/i-21:0) (SMP0054040, PW054948)

Organism: Homo sapiens
Category: Disease

Steps
1. NADH + Dihydroxyacetone phosphate + Hydrogen Ion => NAD + Glycerol 3-phosphate; enzyme: Glycerol-3-phosphate dehydrogenase [NAD(+)], cytoplasmic (GPD1)
2. Isododecanoyl-CoA + Glycerol 3-phosphate => Coenzyme A + LPA(i-12:0/0:0); enzyme: Glycerol-3-phosphate acyltransferase 1, mitochondrial (GPAM)
3. LPA(i-12:0/0:0) + Isoheneicosanoyl-CoA => Coenzyme A + PA(i-12:0/i-21:0); enzyme: 1-acyl-sn-glycerol-3-phosphate acyltransferase epsilon (AGPAT5)
4. Cytidine triphosphate + PA(i-12:0/i-21:0) => CDP-DG(i-12:0/i-21:0) + Pyrophosphate; enzyme: Phosphatidate cytidylyltransferase 2 (CDS2); EC 2.7.7.41
5. CDP-DG(i-12:0/i-21:0) + Glycerol 3-phosphate => Cytidine monophosphate + PGP(i-12:0/i-21:0); enzyme: CDP-diacylglycerol--glycerol-3-phosphate 3-phosphatidyltransferase, mitochondrial (PGS1); EC 2.7.8.5
6. Water + PGP(i-12:0/i-21:0) => Phosphate + PG(i-12:0/i-21:0); enzyme: Phosphatidylglycerophosphatase and protein-tyrosine phosphatase 1 (PTPMT1)
7. CDP-DG(a-17:0/i-21:0) + PG(i-12:0/i-21:0) => Cytidine monophosphate + CL(i-12:0/i-21:0/a-17:0/i-21:0); enzyme: Cardiolipin synthase (CRLS1)

Linked pathways
Glycolysis via Dihydroxyacetone phosphate

Proteins
Phosphatidate cytidylyltransferase 2 (CDS2, O95674); Cardiolipin synthase (CRLS1, Q9UJA2); CDP-diacylglycerol--glycerol-3-phosphate 3-phosphatidyltransferase, mitochondrial (PGS1, Q32NB8); Glycerol-3-phosphate acyltransferase 1, mitochondrial (GPAM, Q9HCL2); Glycerol-3-phosphate dehydrogenase [NAD(+)], cytoplasmic (GPD1, P21695); Phosphatidylglycerophosphatase and protein-tyrosine phosphatase 1 (PTPMT1, Q8WUK0); 1-acyl-sn-glycerol-3-phosphate acyltransferase epsilon (AGPAT5, Q9NUQ2)

Metabolites
CDP-DG(a-17:0/i-21:0); CDP-DG(i-12:0/i-21:0); CL(i-12:0/i-21:0/a-17:0/i-21:0); Coenzyme A; Cytidine monophosphate; Cytidine triphosphate; Dihydroxyacetone phosphate; Glycerol 3-phosphate; Hydrogen Ion; Isododecanoyl-CoA; Isoheneicosanoyl-CoA; LPA(i-12:0/0:0); NAD; NADH; PA(i-12:0/i-21:0); PG(i-12:0/i-21:0); PGP(i-12:0/i-21:0); Phosphate; Pyrophosphate; Water

Summary
Cardiolipin (CL) is an important component of the inner mitochondrial membrane where it constitutes about 20% of the total lipid composition. It is essential for the optimal function of numerous enzymes that are involved in mitochondrial energy metabolism. (Wikipedia) Cardiolipin biosynthesis occurs mainly in the mitochondria, but there also exists an alternative synthesis route for CDP-diacylglycerol that takes place in the endoplasmic reticulum. This second route may supplement this pathway. All membrane-localized enzymes are coloured dark green in the image. First, dihydroxyacetone phosphate (or glycerone phosphate) from glycolysis is used by the cytosolic enzyme glycerol-3-phosphate dehydrogenase [NAD(+)] to synthesize sn-glycerol 3-phosphate. Second, the mitochondrial outer membrane enzyme glycerol-3-phosphate acyltransferase esterifies an acyl-group to the sn-1 position of sn-glycerol 3-phosphate to form 1-acyl-sn-glycerol 3-phosphate (lysophosphatidic acid or LPA). Third, the enzyme 1-acyl-sn-glycerol-3-phosphate acyltransferase converts LPA into phosphatidic acid (PA or 1,2-diacyl-sn-glycerol 3-phosphate) by esterifying an acyl-group to the sn-2 position of the glycerol backbone. PA is then transferred to the inner mitochondrial membrane to continue cardiolipin synthesis. Fourth, magnesium-dependent phosphatidate cytidylyltransferase catalyzes the conversion of PA into CDP-diacylglycerol. Fifth, CDP-diacylglycerol--glycerol-3-phosphate 3-phosphatidyltransferase synthesizes phosphatidylglycerophosphate (PGP). Sixth, phosphatidylglycerophosphatase and protein-tyrosine phosphatase dephosphorylates PGP to form phosphatidylglycerol (PG). Last, cardiolipin synthase catalyzes the synthesis of cardiolipin by transferring a phosphatidyl group from a second CDP-diacylglycerol to PG. It requires a divalent metal cation cofactor. Newly synthesized cardiolipins undergo remodeling, a process carried out by the enzyme tafazzin. A mutated tafazzin gene disrupts this post-synthetic remodeling and causes Barth syndrome (BTHS), an X-linked human disease (PMID: 16973164). BTHS patients seem to lack acyl specificity and consequently, many potential cardiolipin species can exist (PMID: 16226238).

References
PMID 16678169, PMID 21173190, PMID 22409430, PMID 18238778, PMID 16460752, PMID 24549054, PMID 7772607, PMID 14702039, PMID 17974005